AGORA2 Salmonella enterica subsp enterica serovar Anatum str 06 0532: Propanoate metabolism
Organism: Salmonella enterica subsp enterica serovar Anatum str 06 0532
16 reactions and 36 genes.

1. S Propane 1 2 diol dehydratase (12PPDSDH), EC 4.2.1.28
   (S)-propane-1,2-diol → H2O + Propanal  (cytosol)
   Genes: (L089_RS0102610 or WP_001256896.1) or (WP_001090597.1 or L089_RS0102620) or (WP_000405052.1 or L089_RS0102615)

2. 2-Hydroxybutyrate:NAD+ Oxidoreductase (2HBO), EC 1.1.1.27
   2-Hydroxybutyrate + NAD+ ⇌ 2-Oxobutanoate + H+ + NADH  (cytosol)
   Genes: L089_RS0111215

3. 2-Oxobutanoate formate lyase (OBTFL), EC 2.3.1.54
   2-Oxobutanoate + CoA → Formate + Propanoyl-CoA  (cytosol)
   Genes: (L089_RS0114460 or L089_RS0117960 or L089_RS0122825) or L089_RS0122825

4. 2-Methylcitrate Synthase (MCITS), EC 2.3.3.5
   H2O + Oxaloacetate + Propanoyl-CoA → 2-methylcitrate(3-) + CoA + H+  (cytosol)
   Genes: (L089_RS0113045 or WP_023182348.1) or L089_RS0106000

5. 2-methylcitrate dehydratase (MCITD), EC 4.2.1.79
   2-methylcitrate(3-) → (Z)-but-2-ene-1,2,3-tricarboxylate + H2O  (cytosol)
   Genes: L089_RS0113050 or WP_024155522.1

6. 2-methylisocitrate dehydratase (MICITD), EC 4.2.1.99
   (Z)-but-2-ene-1,2,3-tricarboxylate + H2O → (2S,3R)-3-hydroxybutane-1,2,3-tricarboxylate  (cytosol)

7. methylisocitrate lyase (MCITL2), EC 4.1.3.30
   (2S,3R)-3-hydroxybutane-1,2,3-tricarboxylate ⇌ Pyruvate + Succinate  (cytosol)
   Genes: L089_RS0113040 or WP_023243013.1

8. Malonyl CoA pyruvate carboxytransferase (MALCOAPYRCT)
   Malonyl-CoA + Pyruvate ⇌ Acetyl-CoA + Oxaloacetate  (cytosol)
   Genes: L089_RS0105160

9. S 2 Methyl 3 oxopropanoyl CoA pyruvate carboxyltransferase (PYRCT)
   (S)-methylmalonyl-CoA(5-) + Pyruvate ⇌ Oxaloacetate + Propanoyl-CoA  (cytosol)
   Genes: L089_RS0105160

10. Phosphate acetyltransferase (PTA2), EC 2.3.1.8
   phosphate + Propanoyl-CoA → CoA + Propanoyl phosphate  (cytosol)
   Genes: WP_000086692.1 or L089_RS0106980

11. Propionate kinase (PPAKr), EC 2.7.2.1
   ADP + Propanoyl phosphate ⇌ ATP + Propionate  (cytosol)
   Genes: (WP_000095689.1 or L089_RS0122830 or L089_RS0106985) or (L089_RS0122830 or WP_023244032.1 or WP_023244049.1) or L089_RS0102695 or (WP_023244049.1 or WP_023244032.1 or L089_RS0122830)

12. Acetate Coenzyme A Ligase (ADP-Forming) (ACCOAL), EC 6.2.1.13
   ATP + CoA + Propionate → ADP + phosphate + Propanoyl-CoA  (cytosol)
   Genes: (L089_RS0100880 or WP_000083877.1) and (L089_RS0113055 or WP_024155523.1)

13. Acetyl Coenzyme A Synthase (Propionate) (ACS2), EC 6.2.1.17
   ATP + CoA + Propionate → AMP + Propanoyl-CoA + Diphosphate  (cytosol)
   Genes: L089_RS0113055 or WP_024155523.1

14. 3-Hydroxypropionate Dehydrogenase (3HPPD), EC 1.1.1.59
   3-hydroxypropionate + NAD+ ⇌ H+ + 3-oxopropanoate + NADH  (cytosol)
   Genes: L089_RS0117845

15. 3-Oxopropanoate:NADP+ oxidoreductase (decarboxylating, CoA-acetylating) (MMSAD5)
   CoA + 3-oxopropanoate + NADP+ ⇌ H+ + Malonyl-CoA + NADPH  (cytosol)
   Genes: L089_RS0111985 or WP_000799937.1 or WP_001289138.1

16. Acetoacetyl Coenzyme A:Acetate Coa-Transferase (AACOAT), EC 6.2.1.16
   Acetoacetate + ATP + CoA → Acetoacetyl-CoA + AMP + Diphosphate  (cytosol)
   Genes: unknown gene and (L089_RS0116225 or WP_000758418.1)

Genes: L089_RS0102610, WP_001256896.1, WP_001090597.1, L089_RS0102620, WP_000405052.1, L089_RS0102615, L089_RS0111215, L089_RS0117845, L089_RS0116225, WP_000758418.1, L089_RS0100880, WP_000083877.1, L089_RS0113055, WP_024155523.1, L089_RS0105160, L089_RS0113050, WP_024155522.1, L089_RS0113040, WP_023243013.1, L089_RS0113045, WP_023182348.1, L089_RS0106000, L089_RS0111985, WP_000799937.1, WP_001289138.1, L089_RS0114460, L089_RS0117960, L089_RS0122825, WP_000095689.1, L089_RS0122830, L089_RS0106985, WP_023244032.1, WP_023244049.1, L089_RS0102695, WP_000086692.1, L089_RS0106980